Carbon metabolism - Candidatus Karelsulcia muelleri ML
KEGG pathway smum01200
Organism: Candidatus Karelsulcia muelleri ML (Prokaryotes > Bacteria > Bacteroidota > Karelsulcia)
The steps and any description are KEGG's general ones. This genome's genes are matched to them by orthology.
Only part of this genome's gene assignments is listed here.
Class: Pathway map

Reactions
* Acetyl-CoA <=> Pyruvate. 2 Reduced ferredoxin + Acetyl-CoA + CO2 + 2 H+ <=> 2 Oxidized ferredoxin + Pyruvate + CoA (R01196, EC 1.2.7.11). Catalysed by 2-oxoglutarate/2-oxoacid ferredoxin oxidoreductase subunit alpha: korA (SMML_v1c01000); 2-oxoglutarate/2-oxoacid ferredoxin oxidoreductase subunit beta: korB (SMML_v1c00310).
* 3-Phospho-D-glyceroyl phosphate <=> D-Glyceraldehyde 3-phosphate. D-Glyceraldehyde 3-phosphate + Orthophosphate + NAD+ <=> 3-Phospho-D-glyceroyl phosphate + NADH + H+ (R01061, EC 1.2.1.12). Catalysed by glyceraldehyde 3-phosphate dehydrogenase (phosphorylating): gapA (SMML_v1c01830).
* Succinyl-CoA <=> 2-Oxoglutarate. 2 Reduced ferredoxin + Succinyl-CoA + CO2 + 2 H+ <=> 2 Oxidized ferredoxin + 2-Oxoglutarate + CoA (R01197, EC 1.2.7.11, 1.2.7.3). Catalysed by 2-oxoglutarate/2-oxoacid ferredoxin oxidoreductase subunit alpha: korA; 2-oxoglutarate/2-oxoacid ferredoxin oxidoreductase subunit beta: korB.
* Glycine => Ammonia. Glycine + Tetrahydrofolate + NAD+ <=> 5,10-Methylenetetrahydrofolate + Ammonia + CO2 + NADH + H+ (R01221, EC 1.4.1.27). Catalysed by dihydrolipoyl dehydrogenase: lpdA (SMML_v1c00630).
* Dihydrolipoylprotein => Lipoylprotein. Dihydrolipoylprotein + NAD+ <=> Lipoylprotein + NADH + H+ (R03815, EC 1.8.1.4). Catalysed by dihydrolipoyl dehydrogenase: lpdA.
* D-Ribose 5-phosphate <=> 5-Phospho-alpha-D-ribose 1-diphosphate. ATP + D-Ribose 5-phosphate <=> AMP + 5-Phospho-alpha-D-ribose 1-diphosphate (R01049, EC 2.7.6.1). Catalysed by ribose-phosphate pyrophosphokinase: prsA (SMML_v1c00150).
* Pyruvate => Acetyl-CoA. Pyruvate + CoA + NAD+ <=> Acetyl-CoA + CO2 + NADH + H+ (R00209, EC 1.2.1.104). Catalysed by pyruvate dehydrogenase E1 component subunit alpha: acoA (SMML_v1c01800); pyruvate dehydrogenase E1 component subunit beta: acoB (SMML_v1c01410); dihydrolipoyl dehydrogenase: lpdA; pyruvate dehydrogenase E2 component (dihydrolipoyllysine-residue acetyltransferase): aceF (SMML_v1c01810).
* 2-Oxoglutarate => Succinyl-CoA. 2-Oxoglutarate + CoA + NAD+ <=> Succinyl-CoA + CO2 + NADH + H+ (R08549, EC 1.2.1.105). Catalysed by 2-oxoglutarate dehydrogenase E1 component: sucA (SMML_v1c01200); dihydrolipoyl dehydrogenase: lpdA; 2-oxoglutarate dehydrogenase E2 component (dihydrolipoamide succinyltransferase): sucB (SMML_v1c01210).
* L-Serine => Ammonia + Pyruvate. L-Serine <=> Pyruvate + Ammonia (R00220, EC 4.3.1.19). Catalysed by threonine dehydratase: ilvA (SMML_v1c01860).

Modules complete in this genome
* PRPP biosynthesis, ribose-5P => PRPP (M00005)
* Pyruvate oxidation, pyruvate => acetyl-CoA (M00307)
